One subsystem of Path2Models BMID000000142244, a genome-scale metabolic model of Bacillus amyloliquefaciens subsp. plantarum UCMB5036: 37 reactions and 42 genes.
The model assigns no subsystems; reactions are grouped by the KEGG pathway of their KEGG reaction, so a group may be only a fragment of its pathway. Arrows are two-way because the pipeline did not curate directions.

1. UTP:alpha-D-glucose-1-phosphate uridylyltransferase, EC 2.7.7.9
   H(+) + diphosphate(3-) + UDP-D-glucose(2-) <=> H(+) + UTP (3-) + alpha-D-glucose 1-phosphate(2-)  (intracellular)
   Genes: BAM5036_1768 or BAM5036_3205

2. alpha-D-Glucose 1-phosphate 1,6-phosphomutase, EC 5.4.2.10, 5.4.2.2, 5.4.2.5, 5.4.2.6, 5.4.2.8
   alpha-D-glucose 6-phosphate(2-) <=> alpha-D-glucose 1-phosphate(2-)  (intracellular)
   Genes: BAM5036_0859

3. UDP-glucose:alpha-D-galactose-1-phosphate uridylyltransferase, EC 2.7.7.12
   alpha-D-galactose 1-phosphate(2-) + UDP-D-glucose(2-) <=> alpha-D-glucose 1-phosphate(2-) + UDP-alpha-D-galactose  (intracellular)
   Genes: BAM5036_1119 or BAM5036_3465

4. CTP:alpha-D-glucose-1-phosphate cytidylyltransferase, EC 2.7.7.33
   H(+) + diphosphate(3-) + CDP-D-glucose(2-) <=> H(+) + CTP(3-) + alpha-D-glucose 1-phosphate(2-)  (intracellular)
   Genes: BAM5036_0665

5. UDP-glucose 4-epimerase, EC 5.1.3.2
   UDP-D-glucose(2-) <=> UDP-alpha-D-galactose  (intracellular)
   Genes: BAM5036_1120 or BAM5036_3036 or BAM5036_3528

6. UTP:alpha-D-galactose-1-phosphate uridylyltransferase, EC 2.7.7.10
   H(+) + diphosphate(3-) + UDP-alpha-D-galactose <=> H(+) + UTP (3-) + alpha-D-galactose 1-phosphate(2-)  (intracellular)
   Genes: BAM5036_1119 or BAM5036_3465

7. ATP:D-galactose 1-phosphotransferase, EC 2.7.1.6
   H(+) + alpha-D-galactose 1-phosphate(2-) + ADP <=> ATP + D-galactopyranose  (intracellular)
   Genes: BAM5036_1121 or BAM5036_3466

8. UTP:N-acetyl-alpha-D-glucosamine-1-phosphate uridylyltransferase, EC 2.7.7.23
   H(+) + diphosphate(3-) + UDP-N-acetyl-alpha-D-glucosamine(2-) <=> H(+) + UTP (3-) + N-acetyl-alpha-D-glucosamine 1-phosphate(2-)  (intracellular)
   Genes: BAM5036_0053

9. Acetyl-CoA:D-glucosamine-1-phosphate N-acetyltransferase, EC 2.3.1.157
   H(+) + CoA + N-acetyl-alpha-D-glucosamine 1-phosphate(2-) <=> acetyl-CoA(4-) + alpha-D-glucosamine 1-phosphate(1-)  (intracellular)
   Genes: BAM5036_0053

10. acetyl-CoA:D-glucosamine-6-phosphate N-acetyltransferase, EC 2.3.1.4
   H(+) + CoA + N-acetyl-D-glucosamine 6-phosphate <=> acetyl-CoA(4-) + 2-ammonio-2-deoxy-D-glucopyranose 6-phosphate(1-)  (intracellular)
   Genes: BAM5036_3134

11. L-glutamine:D-fructose-6-phosphate isomerase (deaminating), EC 2.6.1.16
   L-glutamine zwitterion + beta-D-fructofuranose 6-phosphate(2-) <=> 2-ammonio-2-deoxy-D-glucopyranose 6-phosphate(1-) + L-glutamate  (intracellular)
   Genes: BAM5036_0185 or BAM5036_0889 or BAM5036_3135

12. D-glucosamine-6-phosphate aminohydrolase (ketol isomerizing), EC 3.5.99.6
   H2O + 2-ammonio-2-deoxy-D-glucopyranose 6-phosphate(1-) <=> NH4(+) + beta-D-fructofuranose 6-phosphate(2-)  (intracellular)
   Genes: BAM5036_3135 or BAM5036_0889 or BAM5036_0185

13. alpha-D-Glucose 6-phosphate ketol-isomerase, EC 5.3.1.9
   beta-D-fructofuranose 6-phosphate(2-) <=> alpha-D-glucose 6-phosphate(2-)  (intracellular)
   Genes: BAM5036_2756

14. Protein-N(pai)-phosphohistidine:sugar N(pai)-phosphotransferase, EC 2.7.1.69
   2 H(+) + alpha-D-glucose 6-phosphate(2-) + Protein histidine <=> D-glucopyranose + Protein N(pi)-phospho-L-histidine  (intracellular)
   Genes: BAM5036_1965

15. Protein-N(pai)-phosphohistidine:sugar N(pai)-phosphotransferase, EC 2.7.1.69
   2 H(+) + N-acetyl-beta-muramate 6-phosphate + Protein histidine <=> N-acetylmuramate + Protein N(pi)-phospho-L-histidine  (intracellular)
   Genes: BAM5036_1965

16. Protein-N(pai)-phosphohistidine:sugar N(pai)-phosphotransferase, EC 2.7.1.69
   2 H(+) + 2-ammonio-2-deoxy-D-glucopyranose 6-phosphate(1-) + Protein histidine <=> 2-ammonio-2-deoxy-D-glucopyranose + Protein N(pi)-phospho-L-histidine  (intracellular)
   Genes: BAM5036_1305

17. Protein-N(pai)-phosphohistidine:sugar N(pai)-phosphotransferase, EC 2.7.1.69
   2 H(+) + N-acetyl-D-glucosamine 6-phosphate + Protein histidine <=> N-acetyl-D-glucosamine + Protein N(pi)-phospho-L-histidine  (intracellular)
   Genes: BAM5036_0701

18. chitobiose N-acetylglucosaminohydrolase, EC 3.2.1.52
   N,N'-diacetylchitobiose + H2O <=> 2 N-acetyl-D-glucosamine  (intracellular)
   Genes: BAM5036_0174

19. ATP:alpha-D-glucose 6-phosphotransferase, EC 2.7.1.1, 2.7.1.2
   H(+) + alpha-D-glucose 6-phosphate(2-) + ADP <=> ATP + alpha-D-glucose  (intracellular)
   Genes: BAM5036_2239

20. Polyphosphate:D-glucose 6-phosphotransferase, EC 2.7.1.63
   an oligophosphate + alpha-D-glucose <=> an oligophosphate + alpha-D-glucose 6-phosphate(2-)  (intracellular)
   Genes: BAM5036_2239

21. ATP:D-fructose 6-phosphotransferase, EC 2.7.1.1, 2.7.1.4
   H(+) + ADP + beta-D-fructofuranose 6-phosphate(2-) <=> beta-D-fructofuranose + ATP  (intracellular)
   Genes: BAM5036_0576 or BAM5036_3511

22. D-mannose-6-phosphate aldose-ketose-isomerase, EC 5.3.1.8
   beta-D-fructofuranose 6-phosphate(2-) <=> D-mannopyranose 6-phosphate(2-)  (intracellular)
   Genes: BAM5036_2358 or BAM5036_3215 or BAM5036_3512

23. N-Acetyl-D-glucosamine-6-phosphate amidohydrolase, EC 3.5.1.25
   H2O + N-acetyl-D-glucosamine 6-phosphate <=> acetate + 2-ammonio-2-deoxy-D-glucopyranose 6-phosphate(1-)  (intracellular)
   Genes: BAM5036_3134

24. D-Glucosamine 1-phosphate 1,6-phosphomutase, EC 5.4.2.10, 5.4.2.2
   alpha-D-glucosamine 1-phosphate(1-) <=> 2-ammonio-2-deoxy-D-glucopyranose 6-phosphate(1-)  (intracellular)
   Genes: BAM5036_0184

25. UDP-N-acetyl-D-glucosamine 2-epimerase, EC 3.2.1.-, 3.2.1.183, 5.1.3.14
   H2O + UDP-N-acetyl-alpha-D-glucosamine(2-) <=> H(+) + UDP + N-acetyl-alpha-D-mannosamine  (intracellular)
   Genes: BAM5036_3204

26. phosphoenolpyruvate:N-acetyl-D-mannosamine C-(1-carboxyvinyl)transferase (phosphate-hydrolysing, 2-carboxy-2-oxoethyl-forming), EC 2.5.1.56, 4.1.3.19
   H2O + N-acetyl-alpha-D-mannosamine + phosphoenolpyruvate <=> N-acetylneuraminate + phosphate  (intracellular)
   Genes: BAM5036_3437

27. UDP-N-acetyl-D-glucosamine 2-epimerase, EC 5.1.3.14
   UDP-N-acetyl-alpha-D-glucosamine(2-) <=> UDP-N-acetyl-alpha-D-mannosamine  (intracellular)
   Genes: BAM5036_3204

28. Phosphoenolpyruvate:UDP-N-acetyl-D-glucosamine 1-carboxyvinyl-transferase, EC 2.5.1.7
   UDP-N-acetyl-alpha-D-glucosamine(2-) + phosphoenolpyruvate <=> UDP-N-acetyl-3-O-(1-carboxylatovinyl)-alpha-D-glucosamine + phosphate  (intracellular)
   Genes: BAM5036_3322 or BAM5036_3356

29. UDP-N-acetylmuramate:NADP+ oxidoreductase, EC 1.1.1.158
   H(+) + NADH(2-) + UDP-N-acetyl-3-O-(1-carboxylatovinyl)-alpha-D-glucosamine <=> UDP-N-acetyl-alpha-D-muramate + NAD(+)  (intracellular)
   Genes: BAM5036_1445

30. UDP-glucose:NAD+ 6-oxidoreductase, EC 1.1.1.22
   H2O + UDP-D-glucose(2-) + 2 NAD(+) <=> 3 H(+) + 2 NADH(2-) + UDP-alpha-D-glucuronate(3-)  (intracellular)
   Genes: BAM5036_3195 or BAM5036_3271

31. UDP-N-acetyl-D-glucosamine:NAD+ 6-oxidoreductase, EC 1.1.1.136
   H2O + UDP-N-acetyl-alpha-D-glucosamine(2-) + 2 NAD(+) <=> 3 H(+) + 2 NADH(2-) + UDP-N-2-acetamido-2-deoxy-alpha-D-glucuronate  (intracellular)
   Genes: BAM5036_3038

32. UDP-N-acetylmuramate:NADP+ oxidoreductase, EC 1.1.1.158
   H(+) + UDP-N-acetyl-3-O-(1-carboxylatovinyl)-alpha-D-glucosamine + NADPH <=> NADP(+) + UDP-N-acetyl-alpha-D-muramate  (intracellular)
   Genes: BAM5036_1445

33. N-acetylmuramate 6-phosphate hydro-lyase (N-acetyl-D-glucosamine 6-phosphate forming), EC 4.2.1.126
   (R)-lactate + N-acetyl-D-glucosamine 6-phosphate <=> N-acetyl-beta-muramate 6-phosphate + H2O  (intracellular)
   Genes: BAM5036_0177

34. CDPglucose 4,6-hydro-lyase, EC 4.2.1.45
   CDP-4-dehydro-6-deoxy-D-glucose(2-) + H2O <=> CDP-D-glucose(2-)  (intracellular)
   Genes: BAM5036_0666

35. phosphoenolpyruvate:N-acetyl-D-mannosamine-6-phosphate C-(1-carboxyvinyl)transferase (phosphate-hydrolysing, 2-carboxy-2-oxoethyl-forming), EC 2.5.1.56, 2.5.1.57
   N-acetyl-D-mannosamine-6-phosphate + H2O + phosphoenolpyruvate <=> N-acetylneuraminate-9-phosphate + phosphate  (intracellular)
   Genes: BAM5036_3437

36. D-xylose xylohydrolase, EC 3.2.1.37
   H2O + 1,4-beta-D-Xylan <=> D-xylose + 1,4-beta-D-Xylan  (intracellular)
   Genes: BAM5036_1679

37. alpha-L-arabinan arabinofuranohydrolase, EC 3.2.1.55
   H2O + Arabinan <=> L-arabinopyranose + Arabinan  (intracellular)
   Genes: BAM5036_1751 or BAM5036_2497 or BAM5036_2518

Subsystem: Amino sugar and nucleotide sugar metabolism